L-aspartate degradation III (anaerobic) in an organism or community that the file does not name
Subsystem of GCA_014931415.1 (dienerlab/2026_strain_course), a genome-scale metabolic model of an organism or community that the file does not name. It holds 4 reactions and 4 genes.

1. L-Glutamate:ammonia ligase (ADP-forming), EC 6.3.1.2
   NH3 + ATP + L-Glutamate → Phosphate + H+ + ADP + L-Glutamine  (cytosol)
   Genes: CP063121_1_249

2. L-Aspartate ammonia-lyase, EC 4.3.1.1
   L-Aspartate → NH3 + Fumarate  (cytosol)
   Genes: CP063121_1_1794 or CP063121_1_473 or CP063121_1_914

3. glutamine synthetase, putative, EC 6.3.1.2
   NH3 + ATP + Undecaprenyl-diphospho-N-acetylmuramoyl-(N-acetylglucosamine)-L-alanyl-D-glutamyl-L-lysyl-D-alanyl-D-alanine → Phosphate + H+ + ADP + Undecaprenyl-diphospho-N-acetylmuramoyl-(N-acetylglucosamine)-L-alanyl-D-glutaminyl-L-lysyl-D-alanyl-D-alanine  (cytosol)
   Genes: CP063121_1_249

4. glutamine synthetase, putative, EC 6.3.1.2
   NH3 + ATP + Undecaprenyl-diphospho-N-acetylmuramoyl--N-acetylglucosamine-L-ala-D-glu-meso-2-6-diaminopimeloyl-D-ala-D-ala → Phosphate + H+ + ADP + Undecaprenyl-diphospho-N-acetylmuramoyl-(N-acetylglucosamine)-L-alanyl-D-glutaminyl-meso-2,6-diaminopimeloyl-D-alanyl-D-alanine  (cytosol)
   Genes: CP063121_1_249

Genes: CP063121_1_249, CP063121_1_1794, CP063121_1_473, CP063121_1_914